One subsystem of Path2Models BMID000000142105, a genome-scale metabolic model of Acidovorax sp. KKS102: 26 reactions and 32 genes.
The model assigns no subsystems; reactions are grouped by the KEGG pathway of their KEGG reaction, so a group may be only a fragment of its pathway. Arrows are two-way because the pipeline did not curate directions.

- H2O + crotonoyl-CoA(4-) <=> (S)-3-hydroxybutanoyl-CoA(4-) in the intracellular. (S)-3-Hydroxybutanoyl-CoA hydro-lyase (EC 4.2.1.-, 4.2.1.116, 4.2.1.17, 4.2.1.55), encoded by C380_03360 or C380_03410 or C380_12830 or C380_14485 or C380_19765. KEGG R03026.
- H(+) + NADH(2-) + acetoacetyl-CoA(4-) <=> (S)-3-hydroxybutanoyl-CoA(4-) + NAD(+) in the intracellular. (S)-3-Hydroxybutanoyl-CoA:NAD+ oxidoreductase (EC 1.1.1.157, 1.1.1.211, 1.1.1.35), encoded by C380_03275 or C380_03360 or C380_03935 or C380_13375 or C380_02825 or C380_10120 or C380_20505. KEGG R01975.
- (R)-3-hydroxybutanoyl-CoA(4-) <=> (S)-3-hydroxybutanoyl-CoA(4-) in the intracellular. (S)-3-Hydroxybutanoyl-CoA 3-epimerase (EC 5.1.2.3), encoded by C380_03360. KEGG R03276.
- H(+) + NADH(2-) + 3-oxohexanoyl-CoA <=> (S)-3-hydroxyhexanoyl-CoA + NAD(+) in the intracellular. (S)-hydroxyhexanoyl-CoA:NAD+ oxidoreductase (EC 1.1.1.211, 1.1.1.35), encoded by C380_03275 or C380_03360 or C380_03935 or C380_13375. KEGG R04748.
- H2O + trans-hex-2-enoyl-CoA <=> (S)-3-hydroxyhexanoyl-CoA in the intracellular. (S)-Hydroxyhexanoyl-CoA hydro-lyase (EC 4.2.1.-, 4.2.1.17, 4.2.1.74), encoded by C380_03360 or C380_03410 or C380_12830 or C380_14485 or C380_19765. KEGG R04749.
- H(+) + NADH(2-) + 3-oxooctanoyl-CoA <=> (S)-3-hydroxyoctanoyl-CoA + NAD(+) in the intracellular. (S)-hydroxyoctanoyl-CoA:NAD+ oxidoreductase (EC 1.1.1.211, 1.1.1.35), encoded by C380_03275 or C380_03360 or C380_03935 or C380_13375. KEGG R04745.
- H2O + trans-oct-2-enoyl-CoA <=> (S)-3-hydroxyoctanoyl-CoA in the intracellular. (S)-Hydroxyoctanoyl-CoA hydro-lyase (EC 4.2.1.17, 4.2.1.74), encoded by C380_03360 or C380_03410 or C380_12830 or C380_14485 or C380_19765. KEGG R04746.
- H(+) + NADH(2-) + 3-oxodecanoyl-CoA <=> (S)-3-hydroxydecanoyl-CoA + NAD(+) in the intracellular. (S)-hydroxydecanoyl-CoA:NAD+ oxidoreductase (EC 1.1.1.211, 1.1.1.35), encoded by C380_03275 or C380_03360 or C380_03935 or C380_13375. KEGG R04743.
- H2O + trans-dec-2-enoyl-CoA <=> (S)-3-hydroxydecanoyl-CoA in the intracellular. (S)-Hydroxydecanoyl-CoA hydro-lyase (EC 4.2.1.17, 4.2.1.74), encoded by C380_03360 or C380_03410 or C380_12830 or C380_14485 or C380_19765. KEGG R04744.
- H(+) + 2 a reduced rubredoxin + NAD(+) <=> NADH(2-) + 2 an oxidized rubredoxin in the intracellular. rubredoxin:NAD+ oxidoreductase (EC 1.18.1.1, 1.18.1.3, 1.18.1.4), encoded by C380_02900. KEGG R02000.
- A + dioxygen + a reduced rubredoxin <=> H2O + an oxidized rubredoxin + a primary alcohol in the intracellular. Alkane,reduced-rubredoxin:oxygen 1-oxidoreductase (EC 1.14.15.3), encoded by C380_12125. KEGG R02281.
- H2O + an oxidized rubredoxin + omega-hydroxy fatty acid <=> dioxygen + a reduced rubredoxin + fatty acid anion in the intracellular. Fatty acid,reduced rubredoxin:oxygen oxidoreductase (omega-hydroxylating) (EC 1.14.15.3), encoded by C380_12125. KEGG R01347.
- H2O + aldehyde + NAD(+) <=> 2 H(+) + NADH(2-) + fatty acid anion in the intracellular. Aldehyde:NAD+ oxidoreductase (EC 1.2.1.3, 1.2.1.5), encoded by C380_07075 or C380_09465 or C380_10495 or C380_19545. KEGG R00538, R00631.
- H2O + an oxidized flavoprotein + omega-hydroxy fatty acid <=> a reduced flavoprotein + dioxygen + fatty acid anion in the intracellular. Fatty acid,reduced-flavoprotein:oxygen oxidoreductase (omega-hydroxylating) (EC 1.14.15.3), encoded by C380_12125. KEGG R01348.
- H(+) + NADH(2-) + 3-oxolauroyl-CoA <=> (S)-3-hydroxylauroyl-CoA + NAD(+) in the intracellular. (S)-3-hydroxydodecanoyl-CoA:NAD+ oxidoreductase (EC 1.1.1.211, 1.1.1.35), encoded by C380_03275 or C380_03360 or C380_03935 or C380_13375. KEGG R04741.
- H2O + trans-dodec-2-enoyl-CoA(4-) <=> (S)-3-hydroxylauroyl-CoA in the intracellular. (S)-3-Hydroxydodecanoyl-CoA hydro-lyase (EC 4.2.1.17, 4.2.1.74), encoded by C380_03360 or C380_03410 or C380_12830 or C380_14485 or C380_19765. KEGG R04170.
- H(+) + NADH(2-) + aldehyde <=> NAD(+) + a primary alcohol in the intracellular. primary_alcohol:NAD+ oxidoreductase (EC 1.1.1.1, 1.1.1.71), encoded by C380_16975. KEGG R00623, R07326.
- H(+) + NADH(2-) + 3-oxotetradecanoyl-CoA <=> (S)-3-hydroxytetradecanoyl-CoA + NAD(+) in the intracellular. (S)-3-Hydroxytetradecanoyl-CoA:NAD+ oxidoreductase (EC 1.1.1.211, 1.1.1.35), encoded by C380_03275 or C380_03360 or C380_03935 or C380_13375. KEGG R04739.
- H2O + trans-tetradec-2-enoyl-CoA <=> (S)-3-hydroxytetradecanoyl-CoA in the intracellular. (S)-3-Hydroxytetradecanoyl-CoA hydro-lyase (EC 4.2.1.17, 4.2.1.74), encoded by C380_03360 or C380_03410 or C380_12830 or C380_14485 or C380_19765. KEGG R04740.
- H(+) + NADH(2-) + 3-oxopalmitoyl-CoA(4-) <=> NAD(+) + (S)-3-hydroxypalmitoyl-CoA in the intracellular. (S)-3-Hydroxyhexadecanoyl-CoA:NAD+ oxidoreductase (EC 1.1.1.211, 1.1.1.35), encoded by C380_03275 or C380_03360 or C380_03935 or C380_13375. KEGG R04737.
- H2O + (E)-hexadec-2-enoyl-CoA <=> (S)-3-hydroxypalmitoyl-CoA in the intracellular. (S)-3-Hydroxyhexadecanoyl-CoA hydro-lyase (EC 4.2.1.17, 4.2.1.74), encoded by C380_03360 or C380_03410 or C380_12830 or C380_14485 or C380_19765. KEGG R04738.
- trans,cis-Lauro-2,6-dienoyl-CoA <=> cis,cis-3,6-Dodecadienoyl-CoA in the intracellular. cis,cis-3,6-Dodecadienoyl-CoA delta3-cis-delta2-trans-isomerase (EC 5.3.3.8), encoded by C380_03360. KEGG R04756.
- CoA + 3-oxohexanoyl-CoA <=> acetyl-CoA(4-) + butanoyl-CoA in the intracellular. butanoyl-CoA:acetyl-CoA C-butanoyltransferase (EC 2.3.1.155, 2.3.1.16, 2.3.1.9), encoded by C380_03365 or C380_03940 or C380_12285 or C380_13370 or C380_20075 or C380_20660. KEGG R01177.
- CoA + acetoacetyl-CoA(4-) <=> 2 acetyl-CoA(4-) in the intracellular. Acetyl-CoA:acetyl-CoA C-acetyltransferase (EC 2.3.1.16, 2.3.1.9), encoded by C380_03365 or C380_03940 or C380_12285 or C380_13370 or C380_20075 or C380_20660. KEGG R00238.
- H(+) + CO(2) + crotonoyl-CoA(4-) + FADH2 <=> 2 H(+) + glutaryl-CoA(5-) + FAD in the intracellular. Glutaryl-CoA:(acceptor) 2,3-oxidoreductase (decarboxylating) (EC 1.3.8.6, 1.3.99.7), encoded by C380_18425. KEGG R02487.
- diphosphate(3-) + AMP + palmitoyl-CoA <=> palmitate + CoA + ATP in the intracellular. Palmitate:CoA ligase (AMP-forming) (EC 6.2.1.12, 6.2.1.3), encoded by C380_00030 or C380_00325 or C380_02255 or C380_02710 or C380_03385 or C380_12105 or C380_22580. KEGG R01280.

Subsystem: Fatty acid degradation